One subsystem of EMBL GEMs Klebsiella oxytoca CAV1374, a genome-scale metabolic model of Klebsiella oxytoca CAV1374: 6 reactions and 14 genes.
The model file names no subsystems; reactions are grouped by the subsystem or pathway that their identifiers have in BiGG, VMH, KEGG or MetaCyc, so a group may be only a fragment of its pathway.

1. Methylglyoxal synthase, EC 4.2.3.3
   Dihydroxyacetone phosphate => Methylglyoxal + Phosphate  (cytosol)
   Genes: WP_014228668.1 or WP_047723272.1 (can also be spontaneous)

2. Aldose reductase (methylglyoxal), EC 1.1.1.-
   H+ + Methylglyoxal + NADPH => Acetol + NADP+  (cytosol)
   Genes: WP_014228165.1 or WP_014837458.1 or WP_025105927.1 or WP_025106645.1 or WP_032748854.1 or WP_032748921.1 or WP_032749530.1

3. D-Lactaldehyde:NAD+ 1-oxidoreductase, EC 1.1.1.79
   H+ + Methylglyoxal + NADH => D-Lactaldehyde + NAD+  (cytosol)
   Genes: WP_014227433.1

4. Lacaldehyde reductase (R-propane-1,2-diol forming), EC 1.1.1.77
   H+ + D-Lactaldehyde + NADH <=> (R)-Propane-1,2-diol + NAD+  (cytosol)
   Genes: WP_047723008.1

5. Lactoylglutathione lyase, EC 4.4.1.5
   Reduced glutathione + Methylglyoxal => (R)-S-Lactoylglutathione  (cytosol)
   Genes: WP_004119471.1

6. Hydroxyacylglutathione hydrolase, EC 3.1.2.6
   H2O + (R)-S-Lactoylglutathione => Reduced glutathione + H+ + D-Lactate  (cytosol)
   Genes: WP_046878642.1 or WP_047724190.1

Genes: WP_014228165.1, WP_014837458.1, WP_025105927.1, WP_025106645.1, WP_032748854.1, WP_032748921.1, WP_032749530.1, WP_046878642.1, WP_047724190.1, WP_014227433.1, WP_047723008.1, WP_004119471.1, WP_014228668.1, WP_047723272.1

Subsystem: Methylglyoxal Metabolism